Phenylpropanoid biosynthesis in Pseudomonas aeruginosa MPAO1 P1
Subsystem of AGORA2 Pseudomonas aeruginosa MPAO1 P1, a genome-scale metabolic model of Pseudomonas aeruginosa MPAO1 P1, version 2.01. It holds 4 reactions and 2 genes.
Reactions are grouped by the subsystem they have in other AGORA2 strains.

reaction | equation | compartment | EC | gene rule | PMID
Coniferyl aldehyde:NADP oxidoreductase | Coniferaldehyde + H2O + NADP+ ⇌ Ferulate + 2 H+ + NADPH | cytoplasm | - | O1O_RS54555 or WP_003095001.1 | -
Coniferyl aldehyde:NAD oxidoreductase | Coniferaldehyde + H2O + NAD+ ⇌ Ferulate + 2 H+ + NADH | cytoplasm | - | WP_003095001.1 or O1O_RS54555 | -
sinapoyl aldehyde:NADP oxidoreductase | H2O + NADP+ + Sinapaldehyde ⇌ 2 H+ + NADPH + Sinapate | cytoplasm | - | O1O_RS54555 or WP_003095001.1 | -
sinapoyl aldehyde:NAD oxidoreductase | H2O + NAD+ + Sinapaldehyde ⇌ 2 H+ + NADH + Sinapate | cytoplasm | - | O1O_RS54555 or WP_003095001.1 | -

Genes: O1O_RS54555, WP_003095001.1